SRR9222407.asm1 (Gibbons-Lab/2021_microbiome_course_data): Transport, extracellular
Organism: an organism or community that the file does not name
52 reactions and 42 genes.
The model file names no subsystems; reactions are grouped by the subsystem or pathway that their identifiers have in BiGG, VMH, KEGG or MetaCyc, so a group may be only a fragment of its pathway.

- L Arabinitol [extracellular space] <-> L Arabinitol [cytosol]. L arabinitol transport via passive diffusion, no gene assigned.
- Acetaldehyde [extracellular space] <-> Acetaldehyde [cytosol]. Acetaldehyde reversible transport, spontaneous (no gene).
- N-Acetyl-L-glutamate [cytosol] <-> N-Acetyl-L-glutamate [extracellular space]. Transport of N-Acetyl-L-Glutamate, Diffusion, no gene assigned.
- L-Alanine [extracellular space] + H+ [extracellular space] -> L-Alanine [cytosol] + H+ [cytosol]. L alanine reversible transport via proton symport, encoded by k141_1678_2.
- L-Alanine [extracellular space] + Sodium [extracellular space] -> L-Alanine [cytosol] + Sodium [cytosol]. Alanine-Sodium symporter, encoded by k141_1678_2 or k141_3043_16 or k141_3053_2 or k141_797_7.
- L-Arginine [extracellular space] + H+ [extracellular space] -> L-Arginine [cytosol] + H+ [cytosol]. L arganine reversible transport via proton symport, encoded by k141_3106_9.
- L-Arginine [extracellular space] <-> L-Arginine [cytosol]. ARGtiDF, encoded by k141_3053_2.
- L-Asparagine [extracellular space] + Sodium [extracellular space] -> L-Asparagine [cytosol] + Sodium [cytosol]. L-asparagine transport in via sodium symport, encoded by k141_797_7.
- Benzoate [extracellular space] <-> Benzoate [cytosol]. Benzoate transport (diffusion), spontaneous (no gene).
- ATP [cytosol] + 2 Calcium [cytosol] + H2O [cytosol] -> ADP [cytosol] + 2 Calcium [extracellular space] + H+ [extracellular space] + Phosphate [cytosol]. CAATPS, encoded by k141_2912_7.
- CO2 [extracellular space] <-> CO2 [cytosol]. CO2 transporter via diffusion, encoded by k141_169_29 (can also be spontaneous).
- Cytidine [extracellular space] + Sodium [extracellular space] -> Cytidine [cytosol] + Sodium [cytosol]. Cytidine transport in via sodium symport, encoded by k141_1227_3 or k141_1575_4.
- Deoxyadenosine [extracellular space] + H+ [extracellular space] -> Deoxyadenosine [cytosol] + H+ [cytosol]. Deoxyadenosine transport in via proton symport, encoded by k141_1227_3.
- Deoxycytidine [extracellular space] + H+ [extracellular space] -> Deoxycytidine [cytosol] + H+ [cytosol]. Deoxycytidine transport in via proton symport, encoded by k141_1227_3 or k141_1575_4.
- Deoxyguanosine [extracellular space] + H+ [extracellular space] -> Deoxyguanosine [cytosol] + H+ [cytosol]. Deoxyguanosine transport in via proton symport, encoded by k141_1227_3.
- Deoxyinosine [extracellular space] + H+ [extracellular space] -> Deoxyinosine [cytosol] + H+ [cytosol]. Deoxyinosine transport in via proton symport, encoded by k141_1227_3.
- ATP [cytosol] + Deoxyribose [extracellular space] + H2O [cytosol] -> ADP [cytosol] + Deoxyribose [cytosol] + H+ [cytosol] + Phosphate [cytosol]. Deoxyribose transport via ABC system, encoded by k141_2099_4.
- Deoxyuridine [extracellular space] + H+ [extracellular space] -> Deoxyuridine [cytosol] + H+ [cytosol]. Deoxyuridine transport in via proton symport, encoded by k141_1227_3.
- Fe2+ [extracellular space] -> Fe2+ [cytosol]. Iron  II  transport, encoded by k141_1289_5 or k141_1770_36 or k141_1876_2 or k141_647_25 or k141_771_2 or k141_832_1.
- D-Glucosamine 6-phosphate [extracellular space] <-> D-Glucosamine 6-phosphate [cytosol]. D glucosamine 6 phosphate reversible uniport, no gene assigned.
- D-Glucose [extracellular space] + H+ [extracellular space] -> D-Glucose [cytosol] + H+ [cytosol]. D-glucose transport in via proton symport, encoded by k141_1984_5 or k141_982_3.
- D-Glyceraldehyde [extracellular space] <-> D-Glyceraldehyde [cytosol]. Glyceraldehyde facilitated diffusion, encoded by k141_1071_9.
- Glycerol [cytosol] <-> Glycerol [extracellular space]. Glycerol transport via channel, encoded by k141_1071_9 or k141_169_29.
- Glycine [extracellular space] + H+ [extracellular space] -> Glycine [cytosol] + H+ [cytosol]. Glycine reversible transport via proton symport, encoded by k141_1678_2.
- Glycine [extracellular space] + Sodium [extracellular space] -> Glycine [cytosol] + Sodium [cytosol]. Glycine transport via sodium symport, encoded by k141_3043_16 or k141_797_7.
- Guanine [extracellular space] <-> Guanine [cytosol]. Guanine transport, encoded by k141_2272_30.
- Guanine [extracellular space] + H+ [extracellular space] -> Guanine [cytosol] + H+ [cytosol]. Guanine reversible transport via proton symport, encoded by k141_712_1.
- H2O [extracellular space] <-> H2O [cytosol]. H2O transport via diffusion, encoded by k141_1071_9 or k141_169_29 or k141_1798_2 or k141_1984_5 (can also be spontaneous).
- H+ [extracellular space] + Hypoxanthine [extracellular space] -> H+ [cytosol] + Hypoxanthine [cytosol]. Hypoxanthine reversible transport via proton symport, encoded by k141_712_1.
- H+ [extracellular space] + Potassium [extracellular space] -> H+ [cytosol] + Potassium [cytosol]. Potassium reversible transport  via proton symport, encoded by k141_1653_20.
- H+ [extracellular space] + Lactose [extracellular space] -> H+ [cytosol] + Lactose [cytosol]. Lactose transport via proton symport, no gene assigned.
- L-Lysine [extracellular space] <-> L-Lysine [cytosol]. LYStiDF, encoded by k141_3053_2.
- H+ [extracellular space] + D-Mannose [extracellular space] -> H+ [cytosol] + D-Mannose [cytosol]. D mannose transport in via proton symport, encoded by k141_1653_24 or k141_44_3 or k141_624_1.
- Sodium [extracellular space] -> Sodium [cytosol]. Sodium transport (uniport), encoded by k141_1798_2 or k141_1984_5 or k141_404_16.
- H+ [extracellular space] + Sodium [cytosol] -> H+ [cytosol] + Sodium [extracellular space]. Sodium proton antiporter  HNA is 11, encoded by k141_1045_1 or k141_1562_3 or k141_1944_5 or k141_1944_6 or k141_2199_17 or k141_2687_7 or k141_404_16.
- Nicotinamide [extracellular space] <-> Nicotinamide [cytosol]. Nicotinamide acid uptake, no gene assigned.
- Ammonium [extracellular space] <-> Ammonium [cytosol]. Ammonia reversible transport, encoded by k141_169_29.
- Nitric oxide [extracellular space] <-> Nitric oxide [cytosol]. NO transport (diffusion), no gene assigned.
- Octadecenoate (n-C18:1) [extracellular space] <-> Octadecenoate (n-C18:1) [cytosol]. Octadecenoate  n C181  transport in via uniport, no gene assigned.
- Ornithine [extracellular space] <-> Ornithine [cytosol]. Ornithine transport via diffusion, encoded by k141_3053_2.
- Protoheme [extracellular space] <-> Protoheme [cytosol]. Heme transport, no gene assigned.
- H+ [extracellular space] + Phosphate [extracellular space] -> H+ [cytosol] + Phosphate [cytosol]. Phosphate reversible transport via symport, encoded by k141_1020_1 or k141_314_3.
- H+ [extracellular space] + L-Proline [extracellular space] -> H+ [cytosol] + L-Proline [cytosol]. L proline reversible transport via proton symport, encoded by k141_1798_2 or k141_1984_5 or k141_3074_2 or k141_665_11.
- Sodium [extracellular space] + L-Proline [extracellular space] -> Sodium [cytosol] + L-Proline [cytosol]. Na+/Proline-L symporter, encoded by k141_1798_2.
- H+ [extracellular space] + Spermidine [cytosol] -> H+ [cytosol] + Spermidine [extracellular space]. Spermidine transport in via proton antiport, no gene assigned.
- H+ [extracellular space] + Succinate [extracellular space] -> H+ [cytosol] + Succinate [cytosol]. Succinate transport via proton symport, encoded by k141_1812_79.
- Sodium [extracellular space] + Thymidine [extracellular space] -> Sodium [cytosol] + Thymidine [cytosol]. Thymidine transport in via sodium symport, encoded by k141_1227_3 or k141_1575_4.
- Thymine [extracellular space] <-> Thymine [cytosol]. Thymine reversible transport via facilated diffusion, encoded by k141_2272_30.
- Uracil [extracellular space] <-> Uracil [cytosol]. Uracil transport via facilated diffusion, encoded by k141_2272_30 or k141_3092_1.
- Urea [extracellular space] <-> Urea [cytosol]. Urea transport via facilitate diffusion, encoded by k141_1071_9 or k141_169_29 or k141_1798_2 or k141_1984_5.
- H+ [extracellular space] + Uridine [extracellular space] -> H+ [cytosol] + Uridine [cytosol]. Uridine transport in via proton symport, encoded by k141_1227_3 or k141_1575_4.
- D-Xylose [extracellular space] <-> D-Xylose [cytosol]. D xylose reversible transport, encoded by k141_198_15 or k141_2095_32 or k141_844_3.